Glycolysis/gluconeogenesis in Erysipelotrichaceae bacterium 5_2_54FAA
Subsystem of AGORA 1.03 Erysipelotrichaceae bacterium 5_2_54FAA, a genome-scale metabolic model of Erysipelotrichaceae bacterium 5_2_54FAA. It holds 29 reactions and 32 genes.

- H2O + Salicin 6-phosphate → 2-(Hydroxymethyl)phenol + D-Glucose 6-phosphate in the cytosol. 6-phospho-beta-glucosidase (EC 3.2.1.86), encoded by (552396.3.peg.1618 and 552396.3.peg.1619) or 552396.3.peg.173 or 552396.3.peg.2079 or 552396.3.peg.2095 or 552396.3.peg.38.
- D-Glucose 6-phosphate ⇌ beta-D-glucose 6-phosphate in the cytosol. alpha-D-Glucose 6-phosphate ketol-isomerase (EC 5.1.3.15, 5.3.1.9), encoded by 552396.3.peg.2156 or 552396.3.peg.2504.
- beta-D-glucose 6-phosphate ⇌ D-Fructose 6-phosphate in the cytosol. beta-D-Glucose 6-phosphate ketol-isomerase (EC 5.3.1.9), encoded by 552396.3.peg.2156 or 552396.3.peg.2504.
- ATP + D-Fructose 6-phosphate → ADP + D-Fructose 1,6-bisphosphate + H+ in the cytosol. Phosphofructokinase (EC 2.7.1.11), encoded by 552396.3.peg.1163.
- D-Fructose 1,6-bisphosphate ⇌ Dihydroxyacetone phosphate + Glyceraldehyde 3-phosphate in the cytosol. Fructose-Bisphosphate Aldolase (EC 4.1.2.13), encoded by 552396.3.peg.1749 or 552396.3.peg.50.
- Dihydroxyacetone phosphate ⇌ Glyceraldehyde 3-phosphate in the cytosol. Triose-Phosphate Isomerase (EC 5.3.1.1), encoded by 552396.3.peg.587.
- Glyceraldehyde 3-phosphate + NAD+ + phosphate ⇌ 3-Phospho-D-glyceroyl phosphate + H+ + NADH in the cytosol. Glyceraldehyde-3-Phosphate Dehydrogenase (EC 1.2.1.12, 1.2.1.59), encoded by 552396.3.peg.694.
- 3-Phospho-D-glycerate + ATP ⇌ 3-Phospho-D-glyceroyl phosphate + ADP in the cytosol. Phosphoglycerate Kinase (EC 2.7.2.3), encoded by 552396.3.peg.586.
- D-Fructose 6-phosphate + Diphosphate → D-Fructose 1,6-bisphosphate + H+ + phosphate in the cytosol. Pyrophosphate--fructose 6-phosphate 1-phosphotransferase, beta subunit (EC 2.7.1.90), encoded by 552396.3.peg.2521.
- D-Glucose 6-phosphate ⇌ D-Fructose 6-phosphate in the cytosol. Glucose-6-Phosphate Isomerase (EC 5.3.1.9), encoded by 552396.3.peg.2155 or 552396.3.peg.2504.
- beta D-Glucose 1-phosphate ⇌ beta-D-glucose 6-phosphate in the cytosol. phosphoglucomutase, encoded by 552396.3.peg.99.
- H2O + Salicin 6-phosphate → 2-(Hydroxymethyl)phenol + beta-D-glucose 6-phosphate in the cytosol. Salicin 6 phosphate glucohydrolase, encoded by (552396.3.peg.1618 and 552396.3.peg.1619) or 552396.3.peg.173 or 552396.3.peg.2079 or 552396.3.peg.2095 or 552396.3.peg.38.
- Arbutin 6-phosphate + H2O → D-Glucose 6-phosphate + Hydroquinone in the cytosol. Arbutin 6-phosphate glucohydrolase (EC 3.2.1.86), encoded by (552396.3.peg.1618 and 552396.3.peg.1619) or 552396.3.peg.173 or 552396.3.peg.2079 or 552396.3.peg.2095 or 552396.3.peg.38.
- Arbutin 6-phosphate + H2O → beta-D-glucose 6-phosphate + Hydroquinone in the cytosol. Arbutin 6-phosphate glucohydrolase, encoded by (552396.3.peg.1618 and 552396.3.peg.1619) or 552396.3.peg.173 or 552396.3.peg.2079 or 552396.3.peg.2095 or 552396.3.peg.38.
- acetaldehyde + H2O + NAD+ → acetate + 2 H+ + NADH in the cytosol. Aldehyde Dehydrogenase (Acetaldehyde, NAD) (EC 1.2.1.3, 1.2.1.5), encoded by 552396.3.peg.1324.
- 6-Phospho-beta-D-glucosyl-(1,4)-D-glucose + H2O → D-Glucose 6-phosphate + D-glucose in the cytosol. 6-phospho-beta-glucosidase, encoded by (552396.3.peg.1618 and 552396.3.peg.1619) or 552396.3.peg.173 or 552396.3.peg.2079 or 552396.3.peg.2095 or 552396.3.peg.38.
- ATP + D-glucose → ADP + D-Glucose 6-phosphate + H+ in the cytosol. Hexokinase (D-Glucose:ATP) (EC 2.7.1.1, 2.7.1.2), encoded by 552396.3.peg.1159 or 552396.3.peg.1499.
- D-Glycerate 2-phosphate ⇌ H2O + Phosphoenolpyruvate in the cytosol. Enolase (EC 4.2.1.11), encoded by 552396.3.peg.705.
- ADP + H+ + Phosphoenolpyruvate → ATP + pyruvate in the cytosol. Pyruvate Kinase (EC 2.7.1.40), encoded by 552396.3.peg.1162 or 552396.3.peg.2499.
- (S)-lactate + NAD+ ⇌ H+ + NADH + pyruvate in the cytosol. L-Lactate Dehydrogenase (EC 1.1.1.27), encoded by 552396.3.peg.1466 or 552396.3.peg.2400.
- H+ + lipoamide + pyruvate → S-Acetyldihydrolipoamide + CO2 in the cytosol. pyruvate dehydrogenase (lipoamide) (EC 1.2.4.1), no gene assigned.
- S-Acetyldihydrolipoamide + CoA ⇌ Acetyl-CoA + dihydrolipoamide in the cytosol. pyruvate dehydrogenase (dihydrolipoamide) reversible (EC 2.3.1.12, 2.3.1.168), no gene assigned.
- dihydrolipoamide + NAD+ → H+ + lipoamide + NADH in the cytosol. pyruvate dehydrogenase (dihydrolipoamide dehydrogenase), encoded by 552396.3.peg.2232.
- ATP + phosphate + pyruvate → AMP + H+ + Phosphoenolpyruvate + Diphosphate in the cytosol. Pyruvate,phosphate dikinase. (EC 2.7.9.1), encoded by 552396.3.peg.2500.
- ATP + D-Fructose 1-phosphate → ADP + D-Fructose 1,6-bisphosphate + H+ in the cytosol. fructose-1-phosphate kinase (EC 2.7.1.56), encoded by 552396.3.peg.2134.
- ATP + D-Glucose 1-phosphate + H+ → ADP alpha-D-glucoside(2-) + Diphosphate in the cytosol. glucose-1-phosphate adenylyltransferase (EC 2.7.7.27), encoded by 552396.3.peg.572 and 552396.3.peg.573.
- ATP + beta D-glucose → ADP + beta-D-glucose 6-phosphate + H+ in the cytosol. ATPD-glucose 6-phosphotransferase, encoded by 552396.3.peg.1159 or 552396.3.peg.1499.
- ATP + D-Tagatose 6-phosphate → ADP + H+ + D-Tagatose 1,6-biphosphate in the cytosol. Phosphofructokinase (EC 2.7.1.11, 2.7.1.144, 2.7.1.56), encoded by 552396.3.peg.1163 or 552396.3.peg.2134.
- D-Glycerate 2-phosphate ⇌ 3-Phospho-D-glycerate in the cytosol. Phosphoglycerate Mutase (EC 5.4.2.1, 5.4.2.11, 5.4.2.12), encoded by 552396.3.peg.118 or 552396.3.peg.2666.